1118060.3 (emmamglass/ProbioticsAndWomensHealth): Fatty acid biosynthesis
Organism: Enorma massiliensis phI
36 reactions and 12 genes.
The model file names no subsystems; reactions are grouped by the subsystem or pathway that their identifiers have in BiGG, VMH, KEGG or MetaCyc, so a group may be only a fragment of its pathway.
The model names genes by KEGG entries, such as caer:CSV91_05250. These are probably homologs, not this organism's own genes.

- (R)-3-Hydroxyoctanoyl-[acyl-carrier protein] <-> (2E)-Octenoyl-[acp] + H2O in the cytosol. Fatty-Acid Synthase (EC 2.3.1.85, 2.3.1.86, 4.2.1.58), encoded by caer:CSV91_05250.
- Octanoyl-ACP + NAD <-> NADH + H+ + (2E)-Octenoyl-[acp] in the cytosol. Trans Oct-2-Enoyl-[Acp] Reductase (EC 1.3.1.9, 2.3.1.86), encoded by olo:ADJ70_07920.
- D-3-Hydroxyhexanoyl-[acp] <-> (2E)-Hexenoyl-[acp] + H2O in the cytosol. Fatty-Acid Synthase (EC 2.3.1.85, 2.3.1.86, 4.2.1.58), encoded by caer:CSV91_05250.
- Hexanoyl-ACP + NAD <-> NADH + H+ + (2E)-Hexenoyl-[acp] in the cytosol. Trans Hex-2-Enoyl-[Acp]-Reductase (EC 1.3.1.9, 2.3.1.86), encoded by olo:ADJ70_07920.
- (R)-3-Hydroxydecanoyl-[acyl-carrier protein] <-> (2E)-Decenoyl-[acp] + H2O + H+ in the cytosol. Fatty-Acid Synthase (EC 2.3.1.85, 2.3.1.86, 4.2.1.58), encoded by caer:CSV91_05250.
- Decanoyl-ACP + NAD <-> NADH + 2 H+ + (2E)-Decenoyl-[acp] in the cytosol. 2enoyl-acp reductase (c10:0) (EC 1.3.1.9, 2.3.1.86), encoded by olo:ADJ70_07920.
- (R)-3-Hydroxybutanoyl-[acyl-carrier protein] <-> But-2-enoyl-[acyl-carrier protein] + H2O in the cytosol. Crotonoyl-[Acyl-Carrier-Protein] Hydratase (EC 4.2.1.58), encoded by caer:CSV91_05250.
- Butyryl-ACP + NAD <-> NADH + 2 H+ + But-2-enoyl-[acyl-carrier protein] in the cytosol. 2enoyl-acp reductase (c4:0) (EC 1.3.1.9, 2.3.1.86), encoded by olo:ADJ70_07920.
- D-3-Hydroxydodecanoyl-[acp] <-> (2E)-Dodecenoyl-[acp] + H2O in the cytosol. Fatty-Acid Synthase (EC 2.3.1.85, 2.3.1.86, 4.2.1.58), encoded by caer:CSV91_05250.
- Dodecanoyl-ACP + NAD <-> NADH + 2 H+ + (2E)-Dodecenoyl-[acp] in the cytosol. Trans Dodec-2-Enoyl-[Acp] Reductase (EC 1.3.1.9, 2.3.1.86), encoded by olo:ADJ70_07920.
- HMA <-> (2E)-Tetradecenoyl-[acp] + H2O in the cytosol. Fatty-Acid Synthase (EC 2.3.1.85, 2.3.1.86, 4.2.1.59), encoded by caer:CSV91_05250.
- Myristoyl-ACP + NAD <-> NADH + 2 H+ + (2E)-Tetradecenoyl-[acp] in the cytosol. C-acyltransferase(decarboxylating, oxoacyl- and enoyl-reducing) (EC 1.3.1.9, 2.3.1.86), encoded by olo:ADJ70_07920.
- R-3-hydroxypalmitoyl-acyl-carrierprotein- + 2 H+ <-> (2E)-Hexadecenoyl-[acp] + H2O in the cytosol. Fatty-Acid Synthase (EC 2.3.1.85, 2.3.1.86, 4.2.1.61), encoded by caer:CSV91_05250.
- hexadecanoyl-acp + NAD <-> NADH + H+ + (2E)-Hexadecenoyl-[acp] in the cytosol. 2enoyl-acp reductase (c16:0) (EC 1.3.1.9, 2.3.1.86), encoded by olo:ADJ70_07920.
- ATP + Acetyl-CoA + H2CO3 -> ADP + Phosphate + H+ + Malonyl-CoA in the cytosol. ACCOACr (EC 6.4.1.2), encoded by lfr:LC40_0226 or caer:CSV91_05255 or caer:CSV91_05245.
- Malonyl-CoA + ACP + H+ <-> Malonyl-acyl-carrierprotein- + CoA in the cytosol. FabD (EC 2.3.1.39, 2.3.1.85, 2.3.1.86), encoded by caer:CSV91_05270.
- Butyryl-ACP + Malonyl-acyl-carrierprotein- <-> CO2 + 3-Oxohexanoyl-[acp] + ACP in the cytosol. 3-oxo-hexanoyl-[acyl-carrier protein] synthase (EC 2.3.1.179, 2.3.1.180, 2.3.1.41), encoded by olo:ADJ70_07935.
- NADP + D-3-Hydroxyhexanoyl-[acp] <-> 3-Oxohexanoyl-[acp] + NADPH in the cytosol. 3-Hydroxyhexanoyl-[Acyl-Carrier Protein] Reductase (EC 1.1.1.100, 2.3.1.85, 2.3.1.86), encoded by bprs:CK3_07290 or caer:CSV91_05265 or nao:Y958_26175.
- H2O + Octanoyl-ACP <-> octanoate + H+ + ACP in the cytosol. Fatty-Acyl-Acp Hydrolase (N-C8:0) (EC 3.1.2.-, 3.1.2.14), encoded by rto:RTO_14210.
- H2O + Decanoyl-ACP <-> Decanoate + H+ + ACP in the cytosol. Fatty-Acyl-Acp Hydrolase (N-C10:0) (EC 3.1.2.-, 3.1.2.14), encoded by rto:RTO_14210.
- H2O + Dodecanoyl-ACP <-> ddca + H+ + ACP in the cytosol. 3.1.2.21-RXN (EC 3.1.2.14), encoded by rto:RTO_14210.
- Myristoyl-ACP + Malonyl-acyl-carrierprotein- <-> CO2 + 3-oxohexadecanoyl-acp + ACP in the cytosol. 3-oxoacyl-[acyl-carrier-protein] synthase (EC 2.3.1.179, 2.3.1.180, 2.3.1.41), encoded by olo:ADJ70_07935.
- NADP + 2 H+ + R-3-hydroxypalmitoyl-acyl-carrierprotein- <-> 3-oxohexadecanoyl-acp + NADPH in the cytosol. (3R)-3-Hydroxypalmitoyl-[acyl-carrier-protein]:NADP+ oxidoreductase (EC 1.1.1.100, 2.3.1.85, 2.3.1.86), encoded by bprs:CK3_07290 or caer:CSV91_05265 or nao:Y958_26175.
- Octanoyl-ACP + Malonyl-acyl-carrierprotein- <-> CO2 + 3-oxodecanoyl-acp + ACP in the cytosol. 3-oxo-decanoyl-[acyl-carrier protein] synthase (EC 2.3.1.179, 2.3.1.180, 2.3.1.41), encoded by olo:ADJ70_07935.
- NADP + (R)-3-Hydroxydecanoyl-[acyl-carrier protein] <-> 3-oxodecanoyl-acp + NADPH + H+ in the cytosol. (3R)-3-Hydroxydecanoyl-[acyl-carrier-protein]:NADP+ oxidoreductase (EC 1.1.1.100, 2.3.1.85, 2.3.1.86), encoded by bprs:CK3_07290 or caer:CSV91_05265 or nao:Y958_26175.
- Dodecanoyl-ACP + Malonyl-acyl-carrierprotein- <-> CO2 + 3-oxotetradecanoyl-acp + ACP in the cytosol. Beta-Ketoacyl-Acp Synthetase (EC 2.3.1.179, 2.3.1.180, 2.3.1.41), encoded by olo:ADJ70_07935.
- NADP + HMA <-> 3-oxotetradecanoyl-acp + NADPH in the cytosol. 3-Oxo-Meristoyl-[Acyl-Carrier Protein] Reductase (EC 1.1.1.100, 2.3.1.85, 2.3.1.86), encoded by bprs:CK3_07290 or caer:CSV91_05265 or nao:Y958_26175.
- H+ + Hexanoyl-ACP + Malonyl-acyl-carrierprotein- <-> CO2 + 3-oxooctanoyl-acp + ACP in the cytosol. 3-oxo-octanoyl-[acyl-carrier protein] synthase (EC 2.3.1.179, 2.3.1.180, 2.3.1.41), encoded by olo:ADJ70_07935.
- NADP + (R)-3-Hydroxyoctanoyl-[acyl-carrier protein] <-> 3-oxooctanoyl-acp + NADPH + H+ in the cytosol. (3R)-3-Hydroxyoctanoyl-[acyl-carrier-protein]:NADP+ oxidoreductase (EC 1.1.1.100, 2.3.1.85, 2.3.1.86), encoded by bprs:CK3_07290 or caer:CSV91_05265 or nao:Y958_26175.
- Acetyl-ACP + Malonyl-acyl-carrierprotein- <-> CO2 + Acetoacetyl-ACP + ACP in the cytosol. Acetoacetyl-[Acyl-Carrier Protein] Synthase (EC 2.3.1.179, 2.3.1.180, 2.3.1.41), encoded by olo:ADJ70_07935.
- NADP + (R)-3-Hydroxybutanoyl-[acyl-carrier protein] <-> Acetoacetyl-ACP + NADPH in the cytosol. (3R)-3-Hydroxybutanoyl-[acyl-carrier protein]:NADP+ oxidoreductase (EC 1.1.1.100, 2.3.1.85, 2.3.1.86), encoded by bprs:CK3_07290 or caer:CSV91_05265 or nao:Y958_26175.
- Decanoyl-ACP + Malonyl-acyl-carrierprotein- <-> CO2 + 3-oxododecanoyl-acp + ACP in the cytosol. 3-oxo-dodecanoyl-[acyl-carrier protein] synthase (EC 2.3.1.179, 2.3.1.180, 2.3.1.41), encoded by olo:ADJ70_07935.
- NADP + D-3-Hydroxydodecanoyl-[acp] <-> 3-oxododecanoyl-acp + NADPH in the cytosol. 3-Oxo-Dodecanoyl-[Acyl-Carrier Protein] Reductase (EC 1.1.1.100, 2.3.1.85, 2.3.1.86), encoded by bprs:CK3_07290 or caer:CSV91_05265 or nao:Y958_26175.
- H+ + hexadecanoyl-acp + Malonyl-acyl-carrierprotein- <-> 3-Oxostearoyl-[acp] + CO2 + ACP in the cytosol. 3-Oxoacyl-[Acyl-Carrier-Protein] Synthase Homolog (EC 2.3.1.-, 2.3.1.179, 2.3.1.41), encoded by olo:ADJ70_07935.
- H2O + hexadecanoyl-acp <-> Palmitate + ACP in the cytosol. Oleoyl-[Acyl-Carrier-Protein] Hydrolase (EC 2.3.1.85, 3.1.2.14), no gene assigned.
- ATP + CoA + Palmitate -> PPi + AMP + H+ + Palmitoyl-CoA in the cytosol. Acyl-Coenzyme A Ligase (EC 6.2.1.3), encoded by bgm:CAL15_20670.